One subsystem of Model Exported from COBRA Toolbox (emilpaulitz/PCM), a genome-scale metabolic model of Arabidopsis thaliana: 39 reactions and 25 genes.

reaction | equation | compartment | EC | gene rule | PMID
A-CoA carboxylase | Adenosine 5-triphosphate + [FA0705] CoA 2:0 [Acetyl coenzyme A] + Bicarbonate → Adenosine 5-diphosphate + Orthophosphate + H+, proton + [FA0705] CoA 3:1;O2 [Malonyl-Coenzyme A] | chloroplast | 6.4.1.2 | (accD [AtCg00500] and CAC3 [At2g38040] and BCCP2 [At5g15530] and lcl_NC_044373.1_prot_XP_030497048.1_1083) or (accD [AtCg00500] and CAC3 [At2g38040] and CAC1 [At5g16390] and lcl_NC_044373.1_prot_XP_030497048.1_1083) | -
enoyl-(acyl carrier protein) reductase | Nicotinamide adenine dinucleotide - reduced + H+, proton + [FA0706] 4:1(2E)-acp [But-2-enoyl-(acyl-carrier-protein)] → Nicotinamide adenine dinucleotide + [FA0706] 4:0-acp [Butyryl-(acyl-carrier-protein)] | chloroplast | 1.3.1.9 | LOC115700720 or LOC115719029 or lcl_NC_044375.1_prot_XP_030503768.1_3199 or lcl_NC_044379.1_prot_XP_030484209.1_595 or lcl_NC_044379.1_prot_XP_030484210.1_596 | -
ketoacyl-(ACP) synthase I | H+, proton + Malonyl-acyl-carrier-protein + [FA0706] 4:0-acp [Butyryl-(acyl-carrier-protein)] → CO2, carbon dioxide + holo-[acyl-carrier-protein] + [FA0706] 6:1;O-acp [3-Oxohexanoyl-(acyl-carrier-protein)] | chloroplast | 2.3.1.41 | LOC115697294 or lcl_NC_044378.1_prot_XP_030480101.1_1910 | 21081696
malonyl-CoA:[acyl-carrier-protein] S-malonyltransferase | [FA0705] CoA 3:1;O2 [Malonyl-Coenzyme A] + holo-[acyl-carrier-protein] ⇌ Coenzyme A + Malonyl-acyl-carrier-protein | chloroplast | 2.3.1.39, 2.3.1.85, 2.3.1.86, 2.3.1.- | - | -
ketoacyl-(ACP) synthase I | H+, proton + Malonyl-acyl-carrier-protein + [FA0706] 6:0-acp [Hexanoyl-(acyl-carrier-protein)] → CO2, carbon dioxide + holo-[acyl-carrier-protein] + [FA0706] 8:1;O-acp [3-Oxooctanoyl-(acyl-carrier-protein)] | chloroplast | 2.3.1.41 | LOC115697294 or lcl_NC_044378.1_prot_XP_030480101.1_1910 | 21081696
decanoyl-[acyl-carrier protein] hydrolase | H2O, water + [FA0706] 10:0-acp [Decanoyl-(acyl-carrier-protein)] ⇌ H+, proton + holo-[acyl-carrier-protein] + Decanoic acid | chloroplast | 3.1.2.21 | Q39473 | -
enoyl-(acyl carrier protein) reductase | Nicotinamide adenine dinucleotide - reduced + H+, proton + [FA0706] 6:1(2E)-acp [trans-Hex-2-enoyl-(acyl-carrier-protein)] → Nicotinamide adenine dinucleotide + [FA0706] 6:0-acp [Hexanoyl-(acyl-carrier-protein)] | chloroplast | 1.3.1.9 | LOC115700720 or LOC115719029 or lcl_NC_044375.1_prot_XP_030503768.1_3199 or lcl_NC_044379.1_prot_XP_030484209.1_595 or lcl_NC_044379.1_prot_XP_030484210.1_596 | -
enoyl-(acyl carrier protein) reductase | Nicotinamide adenine dinucleotide - reduced + H+, proton + [FA0706] 8:1(2E)-acp [trans-Oct-2-enoyl-(acyl-carrier-protein)] → Nicotinamide adenine dinucleotide + [FA0706] 8:0-acp [Octanoyl-(acyl-carrier-protein)] | chloroplast | 1.3.1.9 | LOC115700720 or LOC115719029 or lcl_NC_044375.1_prot_XP_030503768.1_3199 or lcl_NC_044379.1_prot_XP_030484209.1_595 or lcl_NC_044379.1_prot_XP_030484210.1_596 | -
ketoacyl-(ACP) synthase I | H+, proton + Malonyl-acyl-carrier-protein + [FA0706] 8:0-acp [Octanoyl-(acyl-carrier-protein)] → CO2, carbon dioxide + holo-[acyl-carrier-protein] + [FA0706] 10:1;O-acp [3-Oxodecanoyl-(acyl-carrier-protein)] | chloroplast | 2.3.1.41 | LOC115697294 or lcl_NC_044378.1_prot_XP_030480101.1_1910 | 21081696
dodecanoyl-[acyl-carrier-protein] hydrolase | H2O, water + [FA0706] 12:0-acp [Lauroyl-(acyl-carrier-protein)] ⇌ H+, proton + holo-[acyl-carrier-protein] + Dodecanoic acid | chloroplast | 3.1.2.21 | FaTA [At3g25110] or AT4G13050 [At4g13050] | -
enoyl-(acyl carrier protein) reductase | Nicotinamide adenine dinucleotide - reduced + H+, proton + [FA0706] 10:1(2E)-acp [10:1(2E)-acp [trans-Dec-2-enoyl-(acyl-carrier-protein)]] → Nicotinamide adenine dinucleotide + [FA0706] 10:0-acp [Decanoyl-(acyl-carrier-protein)] | chloroplast | 1.3.1.9 | LOC115700720 or LOC115719029 or lcl_NC_044375.1_prot_XP_030503768.1_3199 or lcl_NC_044379.1_prot_XP_030484209.1_595 or lcl_NC_044379.1_prot_XP_030484210.1_596 | -
ketoacyl-(ACP) synthase I | H+, proton + Malonyl-acyl-carrier-protein + [FA0706] 10:0-acp [Decanoyl-(acyl-carrier-protein)] → CO2, carbon dioxide + holo-[acyl-carrier-protein] + [FA0706] 12:1;O-acp [3-Oxododecanoyl-(acyl-carrier-protein)] | chloroplast | 2.3.1.41 | LOC115697294 or lcl_NC_044378.1_prot_XP_030480101.1_1910 | 21081696
octanoyl-[acyl-carrier protein] hydrolase | H2O, water + [FA0706] 8:0-acp [Octanoyl-(acyl-carrier-protein)] ⇌ holo-[acyl-carrier-protein] + Octanoic acid | chloroplast | 3.1.2.21 | Q39473 | -
3-oxoacyl-(acyl-carrier-protein) reductase | Nicotinamide adenine dinucleotide phosphate - reduced + H+, proton + [FA0706] 12:1;O-acp [3-Oxododecanoyl-(acyl-carrier-protein)] → Nicotinamide adenine dinucleotide phosphate + [FA0706] 12:0;O-acp [(R)-3-Hydroxydodecanoyl-(acyl-carrier-protein)] | chloroplast | 1.1.1.100 | LOC115714062 | -
3-hydroxyacyl-(acyl-carrier-protein) dehydratase | [FA0706] 12:0;O-acp [(R)-3-Hydroxydodecanoyl-(acyl-carrier-protein)] → H2O, water + [FA0706] 12:1(2E)-acp [trans-Dodec-2-enoyl-(acyl-carrier-protein)] | chloroplast | 4.2.1.59 | LOC115714347 or lcl_NC_044373.1_prot_XP_030498882.1_1785 or lcl_NC_044377.1_prot_XP_030510920.1_2029 | 19101548
tetradecanoyl-[acyl-carrier protein] hydrolase | H2O, water + [FA0706] 14:0-acp [Tetradecanoyl-(acyl-carrier-protein)] → holo-[acyl-carrier-protein] + Tetradecanoic acid | chloroplast | 3.1.2.14 | FaTA [At3g25110] or AT4G13050 [At4g13050] | -
enoyl-(acyl carrier protein) reductase | Nicotinamide adenine dinucleotide - reduced + H+, proton + [FA0706] 12:1(2E)-acp [trans-Dodec-2-enoyl-(acyl-carrier-protein)] → Nicotinamide adenine dinucleotide + [FA0706] 12:0-acp [Lauroyl-(acyl-carrier-protein)] | chloroplast | 1.3.1.9 | LOC115700720 or LOC115719029 or lcl_NC_044375.1_prot_XP_030503768.1_3199 or lcl_NC_044379.1_prot_XP_030484209.1_595 or lcl_NC_044379.1_prot_XP_030484210.1_596 | -
ketoacyl-(ACP) synthase I | H+, proton + Malonyl-acyl-carrier-protein + [FA0706] 12:0-acp [Lauroyl-(acyl-carrier-protein)] → CO2, carbon dioxide + holo-[acyl-carrier-protein] + [FA0706] 14:1;O-acp [3-Oxotetradecanoyl-(acyl-carrier-protein)] | chloroplast | 2.3.1.41 | LOC115697294 or lcl_NC_044378.1_prot_XP_030480101.1_1910 | 21081696
3-oxoacyl-(acyl-carrier-protein) reductase | Nicotinamide adenine dinucleotide phosphate - reduced + H+, proton + [FA0706] 14:1;O-acp [3-Oxotetradecanoyl-(acyl-carrier-protein)] → Nicotinamide adenine dinucleotide phosphate + [FA0706] 14:0;O-acp [(3R)-3-Hydroxytetradecanoyl-(acyl-carrier-protein)] | chloroplast | 1.1.1.100 | LOC115714062 | -
3-hydroxyacyl-(acyl-carrier-protein) dehydratase | [FA0706] 14:0;O-acp [(3R)-3-Hydroxytetradecanoyl-(acyl-carrier-protein)] → H2O, water + [FA0706] 14:1(2E)-acp [trans-Tetradec-2-enoyl-(acyl-carrier-protein)] | chloroplast | 4.2.1.59 | LOC115714347 or lcl_NC_044373.1_prot_XP_030498882.1_1785 or lcl_NC_044377.1_prot_XP_030510920.1_2029 | 19101548
enoyl-(acyl carrier protein) reductase | Nicotinamide adenine dinucleotide - reduced + H+, proton + [FA0706] 14:1(2E)-acp [trans-Tetradec-2-enoyl-(acyl-carrier-protein)] → Nicotinamide adenine dinucleotide + [FA0706] 14:0-acp [Tetradecanoyl-(acyl-carrier-protein)] | chloroplast | 1.3.1.9 | LOC115700720 or LOC115719029 or lcl_NC_044375.1_prot_XP_030503768.1_3199 or lcl_NC_044379.1_prot_XP_030484209.1_595 or lcl_NC_044379.1_prot_XP_030484210.1_596 | -
ketoacyl-(ACP) synthase I | H+, proton + Malonyl-acyl-carrier-protein + [FA0706] 14:0-acp [Tetradecanoyl-(acyl-carrier-protein)] → CO2, carbon dioxide + holo-[acyl-carrier-protein] + [FA0706] 16:1;O-acp [3-Oxohexadecanoyl-(acyl-carrier-protein)] | chloroplast | 2.3.1.41 | LOC115697294 or lcl_NC_044378.1_prot_XP_030480101.1_1910 | 21081696
3-oxoacyl-(acyl-carrier-protein) reductase | Nicotinamide adenine dinucleotide phosphate - reduced + H+, proton + [FA0706] 16:1;O-acp [3-Oxohexadecanoyl-(acyl-carrier-protein)] → Nicotinamide adenine dinucleotide phosphate + [FA0706] 16:0;O-acp [(3R)-3-Hydroxypalmitoyl-(acyl-carrier-protein)] | chloroplast | 1.1.1.100 | LOC115714062 | -
3-hydroxyacyl-(acyl-carrier-protein) dehydratase | [FA0706] 16:0;O-acp [(3R)-3-Hydroxypalmitoyl-(acyl-carrier-protein)] → H2O, water + [FA0706] 16:1(2E)-acp [trans-Hexadec-2-enoyl-(acyl-carrier-protein)] | chloroplast | 4.2.1.59 | LOC115714347 or lcl_NC_044373.1_prot_XP_030498882.1_1785 or lcl_NC_044377.1_prot_XP_030510920.1_2029 | 19101548
enoyl-(acyl carrier protein) reductase | Nicotinamide adenine dinucleotide - reduced + H+, proton + [FA0706] 16:1(2E)-acp [trans-Hexadec-2-enoyl-(acyl-carrier-protein)] → Nicotinamide adenine dinucleotide + [FA0706] 16:0-acp [Hexadecanoyl-[acyl-carrier-protein]] | chloroplast | 1.3.1.9 | LOC115700720 or LOC115719029 or lcl_NC_044375.1_prot_XP_030503768.1_3199 or lcl_NC_044379.1_prot_XP_030484209.1_595 or lcl_NC_044379.1_prot_XP_030484210.1_596 | -
ketoacyl-(ACP) synthase II | H+, proton + Malonyl-acyl-carrier-protein + [FA0706] 16:0-acp [Hexadecanoyl-[acyl-carrier-protein]] → CO2, carbon dioxide + holo-[acyl-carrier-protein] + [FA0706] 18:1;O-acp [3-Oxostearoyl-(acyl-carrier-protein)] | chloroplast | 2.3.1.179 | - | -
3-oxoacyl-(acyl-carrier-protein) reductase | Nicotinamide adenine dinucleotide phosphate - reduced + H+, proton + [FA0706] 18:1;O-acp [3-Oxostearoyl-(acyl-carrier-protein)] → Nicotinamide adenine dinucleotide phosphate + [FA0706] 18:0;O-acp [(R)-3-Hydroxyoctadecanoyl-(acyl-carrier-protein)] | chloroplast | 1.1.1.100 | LOC115714062 | -
3-hydroxyacyl-(acyl-carrier-protein) dehydratase | [FA0706] 18:0;O-acp [(R)-3-Hydroxyoctadecanoyl-(acyl-carrier-protein)] → H2O, water + [FA0706] 18:1(2E)-acp [trans-Octadec-2-enoyl-(acyl-carrier-protein)] | chloroplast | 4.2.1.59 | LOC115714347 or lcl_NC_044373.1_prot_XP_030498882.1_1785 or lcl_NC_044377.1_prot_XP_030510920.1_2029 | 19101548
enoyl-(acyl carrier protein) reductase | Nicotinamide adenine dinucleotide - reduced + H+, proton + [FA0706] 18:1(2E)-acp [trans-Octadec-2-enoyl-(acyl-carrier-protein)] → Nicotinamide adenine dinucleotide + [FA0706] 18:0-acp [Stearoyl-(acyl-carrier-protein)] | chloroplast | 1.3.1.9 | LOC115700720 or LOC115719029 or lcl_NC_044375.1_prot_XP_030503768.1_3199 or lcl_NC_044379.1_prot_XP_030484209.1_595 or lcl_NC_044379.1_prot_XP_030484210.1_596 | -
stearoyl-(acyl-carrier-protein) 9-desaturase | O2, oxygen + 2 H+, proton + 2 Reduced ferredoxin + [FA0706] 18:0-acp [Stearoyl-(acyl-carrier-protein)] → 2 H2O, water + 2 Oxidized ferredoxin + [FA0706] 18:1(9Z)-acp [Oleoyl-(acyl-carrier-protein)] | chloroplast | 1.14.19.2 | LOC115698723 or LOC115705684 or LOC115708035 or lcl_NC_044371.1_prot_XP_030492063.1_5127 or lcl_NC_044379.1_prot_XP_030481727.1_3369 | 17072561
3-oxoacyl-(acyl-carrier-protein) reductase | Nicotinamide adenine dinucleotide phosphate - reduced + H+, proton + [FA0706] 4:0-acp [Acetoacetyl-(acyl-carrier-protein)] → Nicotinamide adenine dinucleotide phosphate + [FA0706] 4:0;3OH-acp [(3R)-3-Hydroxybutanoyl-(acyl-carrier-protein)] | chloroplast | 1.1.1.100 | LOC115714062 | -
3-hydroxyacyl-(acyl-carrier-protein) dehydratase | [FA0706] 4:0;3OH-acp [(3R)-3-Hydroxybutanoyl-(acyl-carrier-protein)] → H2O, water + [FA0706] 4:1(2E)-acp [But-2-enoyl-(acyl-carrier-protein)] | chloroplast | 4.2.1.59 | LOC115714347 or lcl_NC_044373.1_prot_XP_030498882.1_1785 or lcl_NC_044377.1_prot_XP_030510920.1_2029 | 19101548
3-oxoacyl-(acyl-carrier-protein) reductase | Nicotinamide adenine dinucleotide phosphate - reduced + H+, proton + [FA0706] 6:1;O-acp [3-Oxohexanoyl-(acyl-carrier-protein)] → Nicotinamide adenine dinucleotide phosphate + [FA0706] 6:0;O-acp [(R)-3-Hydroxyhexanoyl-(acyl-carrier-protein)] | chloroplast | 1.1.1.100 | LOC115714062 | -
3-hydroxyacyl-(acyl-carrier-protein) dehydratase | [FA0706] 6:0;O-acp [(R)-3-Hydroxyhexanoyl-(acyl-carrier-protein)] → H2O, water + [FA0706] 6:1(2E)-acp [trans-Hex-2-enoyl-(acyl-carrier-protein)] | chloroplast | 4.2.1.59 | LOC115714347 or lcl_NC_044373.1_prot_XP_030498882.1_1785 or lcl_NC_044377.1_prot_XP_030510920.1_2029 | 19101548
3-oxoacyl-(acyl-carrier-protein) reductase | Nicotinamide adenine dinucleotide phosphate - reduced + H+, proton + [FA0706] 8:1;O-acp [3-Oxooctanoyl-(acyl-carrier-protein)] → Nicotinamide adenine dinucleotide phosphate + [FA0706] 8:1;O-acp [(3R)-3-Hydroxyoctanoyl-(acyl-carrier-protein)] | chloroplast | 1.1.1.100 | LOC115714062 | -
3-hydroxyacyl-(acyl-carrier-protein) dehydratase | [FA0706] 8:1;O-acp [(3R)-3-Hydroxyoctanoyl-(acyl-carrier-protein)] → H2O, water + [FA0706] 8:1(2E)-acp [trans-Oct-2-enoyl-(acyl-carrier-protein)] | chloroplast | 4.2.1.59 | LOC115714347 or lcl_NC_044373.1_prot_XP_030498882.1_1785 or lcl_NC_044377.1_prot_XP_030510920.1_2029 | 19101548
3-oxoacyl-(acyl-carrier-protein) reductase | Nicotinamide adenine dinucleotide phosphate - reduced + H+, proton + [FA0706] 10:1;O-acp [3-Oxodecanoyl-(acyl-carrier-protein)] → Nicotinamide adenine dinucleotide phosphate + [FA0706] 10:0;O-acp [(R)-3-Hydroxydecanoyl-(acyl-carrier-protein)] | chloroplast | 1.1.1.100 | LOC115714062 | -
3-hydroxyacyl-(acyl-carrier-protein) dehydratase | [FA0706] 10:0;O-acp [(R)-3-Hydroxydecanoyl-(acyl-carrier-protein)] → H2O, water + [FA0706] 10:1(2E)-acp [10:1(2E)-acp [trans-Dec-2-enoyl-(acyl-carrier-protein)]] | chloroplast | 4.2.1.59 | LOC115714347 or lcl_NC_044373.1_prot_XP_030498882.1_1785 or lcl_NC_044377.1_prot_XP_030510920.1_2029 | 19101548
ketoacyl-(ACP) synthase III | [FA0705] CoA 2:0 [Acetyl coenzyme A] + H+, proton + Malonyl-acyl-carrier-protein → Coenzyme A + CO2, carbon dioxide + [FA0706] 4:0-acp [Acetoacetyl-(acyl-carrier-protein)] | chloroplast | 2.3.1.180 | LOC115717112 | 20547590

Genes: accD, CAC3, BCCP2, lcl_NC_044373.1_prot_XP_030497048.1_1083, CAC1, LOC115700720, LOC115719029, lcl_NC_044375.1_prot_XP_030503768.1_3199, lcl_NC_044379.1_prot_XP_030484209.1_595, lcl_NC_044379.1_prot_XP_030484210.1_596, LOC115714347, lcl_NC_044373.1_prot_XP_030498882.1_1785, lcl_NC_044377.1_prot_XP_030510920.1_2029, LOC115714062, LOC115697294, lcl_NC_044378.1_prot_XP_030480101.1_1910, LOC115717112, LOC115698723, LOC115705684, LOC115708035, lcl_NC_044371.1_prot_XP_030492063.1_5127, lcl_NC_044379.1_prot_XP_030481727.1_3369, Q39473, FaTA, AT4G13050

Subsystem: fatty acid synthesis